Pichia pastoris (edkerk/PichiaPastoris-GEM): Lysine degradation
Organism: Komagataella pastoris
13 reactions and 10 genes.

1. L-2-Aminoadipate-6-semialdehyde:NAD+ 6-oxidoreductase
   H2O_H2O + NAD+_C21H28N7O14P2 + L-2-Aminoadipate 6-semialdehyde_C6H11NO3 → NADH_C21H29N7O14P2 + H+_H + L-2-Aminoadipate_C6H11NO4  (cytosol)
   Genes: PAS_chr1-4_0153

2. 2-oxoadipate dehydrogenase complex
   NAD+_C21H28N7O14P2 + CoA_C21H36N7O16P3S + 2-Oxoadipate_C6H8O5 → NADH_C21H29N7O14P2 + H+_H + CO2_CO2 + Glutaryl-CoA_C26H42N7O19P3S  (cytosol)
   Genes: (PAS_chr2-1_0089) or (PAS_chr1-3_0094)

3. Glutaryl-CoA:(acceptor) 2,3-oxidoreductase
   NAD+_C21H28N7O14P2 + Glutaryl-CoA_C26H42N7O19P3S → NADH_C21H29N7O14P2 + H+_H + CO2_CO2 + Crotonoyl-CoA_C25H40N7O17P3S  (cytosol)

4. (S)-3-Hydroxybutanoyl-CoA hydro-lyase
   H2O_H2O + Crotonoyl-CoA_C25H40N7O17P3S → (S)-3-Hydroxybutanoyl-CoA_C25H42N7O18P3S  (cytosol)

5. (S)-3-Hydroxybutanoyl-CoA:NAD+ oxidoreductase
   NAD+_C21H28N7O14P2 + (S)-3-Hydroxybutanoyl-CoA_C25H42N7O18P3S → NADH_C21H29N7O14P2 + H+_H + Acetoacetyl-CoA_C25H40N7O18P3S  (cytosol)

6. histone-lysine N-methyltransferase
   Protein lysine_C7H13N3O2R2 + S-Adenosyl-L-methionine_C15H22N6O5S → Protein N6-methyl-L-lysine_C8H15N3O2R2 + S-Adenosyl-L-homocysteine_C14H20N6O5S  (cytosol)
   Genes: (PAS_chr1-4_0287) or (PAS_chr2-2_0494) or (PAS_chr3_1133)

7. S-Adenosyl-L-methionine:cytochrome-c-L-lysine N6-methyltransferase
   S-Adenosyl-L-methionine_C15H22N6O5S + Protein N6-methyl-L-lysine_C8H15N3O2R2 → S-Adenosyl-L-homocysteine_C14H20N6O5S + Protein N6,N6-dimethyl-L-lysine_C9H17N3O2R2  (cytosol)
   Genes: (PAS_chr2-2_0494) or (PAS_chr3_1133)

8. S-Adenosyl-L-methionine:cytochrome-c-L-lysine N6-methyltransferase
   S-Adenosyl-L-methionine_C15H22N6O5S + Protein N6,N6-dimethyl-L-lysine_C9H17N3O2R2 → S-Adenosyl-L-homocysteine_C14H20N6O5S + Protein N6,N6,N6-trimethyl-L-lysine_C10H20N3O2R2  (cytosol)
   Genes: (PAS_chr2-2_0494) or (PAS_chr3_1133)

9. Hydrolases
   2 H2O_H2O + Protein N6,N6,N6-trimethyl-L-lysine_C10H20N3O2R2 → N6,N6,N6-Trimethyl-L-lysine_C9H20N2O2 + 2 Protein_C2H4NO2R(C2H2NOR)n  (cytosol)
   Genes: (PAS_chr1-4_0187) or (PAS_chr4_0874)

10. N6,N6,N6-Trimethyl-L-lysine,2-oxoglutarate:oxygen oxidoreductase
   2-Oxoglutarate_C5H6O5 + Oxygen_O2 + N6,N6,N6-Trimethyl-L-lysine_C9H20N2O2 → CO2_CO2 + Succinate_C4H6O4 + 3-Hydroxy-N6,N6,N6-trimethyl-L-lysine_C9H21N2O3  (cytosol)

11. 3-hydroxy-6-N-trimethyllysine aldolase
   3-Hydroxy-N6,N6,N6-trimethyl-L-lysine_C9H21N2O3 → 4-Trimethylammoniobutanal_C7H16NO + Glycine_C2H5NO2  (cytosol)

12. 4-Trimethylammoniobutanal:NAD+ 1-oxidoreductase
   H2O_H2O + NAD+_C21H28N7O14P2 + 4-Trimethylammoniobutanal_C7H16NO → NADH_C21H29N7O14P2 + H+_H + 4-Trimethylammoniobutanoate_C7H16NO2  (cytosol)

13. 4-Trimethylammoniobutanoate,2-oxoglutarate:oxygen oxidoreductase
   2-Oxoglutarate_C5H6O5 + Oxygen_O2 + 4-Trimethylammoniobutanoate_C7H16NO2 → Carnitine_C7H16NO3 + CO2_CO2 + Succinate_C4H6O4  (cytosol)
   Genes: (PAS_chr1-1_0127) or (PAS_chr1-4_0675)